Flavobacterium_sp__S21_bc17__testmultiplegenomes_RAST_fbamodel_SEED_model (TheMEMOLab/SalmonMicrobialGenomeAtlas_SMGA): Pentose phosphate pathway
Organism: Flavobacterium sp.
10 reactions and 11 genes.
The model file names no subsystems; reactions are grouped by the subsystem or pathway that their identifiers have in BiGG, VMH, KEGG or MetaCyc, so a group may be only a fragment of its pathway.

1. ATP:2-dehydro-3-deoxy-D-gluconate 6-phosphotransferase (rxn01123_c0), EC 2.7.1.178, 2.7.1.45
   ATP + 2-keto-3-deoxygluconate -> ADP + H+ + 2-Keto-3-deoxy-6-phosphogluconate  (cytosol_0)
   Genes: Flavobacterium_sp._S21_bc17__testmultiplegenomes.RAST.CDS.2183

2. 2 dehydro 3 deoxy D gluconate 6 phosphate D glyceraldehyde 3 phosphate lyase (rxn03884_c0), EC 4.1.2.-, 4.1.2.14
   2-Keto-3-deoxy-6-phosphogluconate -> Pyruvate + Glyceraldehyde3-phosphate  (cytosol_0)
   Genes: Flavobacterium_sp._S21_bc17__testmultiplegenomes.RAST.CDS.2182

3. sedoheptulose 7 phosphate D glyceraldehyde 3 phosphate glyceronetransferase (rxn01333_c0), EC 2.2.1.2
   Glyceraldehyde3-phosphate + Sedoheptulose7-phosphate <-> D-fructose-6-phosphate + D-Erythrose4-phosphate  (cytosol_0)
   Genes: Flavobacterium_sp._S21_bc17__testmultiplegenomes.RAST.CDS.1221

4. Sedoheptulose 7 phosphate D glyceraldehyde 3 phosphate glycolaldehyde transferase (rxn01200_c0), EC 2.2.1.1
   Glyceraldehyde3-phosphate + Sedoheptulose7-phosphate <-> ribose-5-phosphate + D-Xylulose5-phosphate  (cytosol_0)
   Genes: (Flavobacterium_sp._S21_bc17__testmultiplegenomes.RAST.CDS.771 or Flavobacterium_sp._S21_bc17__testmultiplegenomes.RAST.CDS.770) or Flavobacterium_sp._S21_bc17__testmultiplegenomes.RAST.CDS.772

5. D ribose 5 phosphate aldose ketose isomerase (rxn00777_c0), EC 5.3.1.6
   ribose-5-phosphate <-> D-Ribulose5-phosphate  (cytosol_0)
   Genes: Flavobacterium_sp._S21_bc17__testmultiplegenomes.RAST.CDS.3708

6. D-Ribulose-5-phosphate 3-epimerase (rxn01116_c0), EC 5.1.3.1
   D-Ribulose5-phosphate <-> D-Xylulose5-phosphate  (cytosol_0)
   Genes: Flavobacterium_sp._S21_bc17__testmultiplegenomes.RAST.CDS.3111

7. ATP D ribose 5 phosphate diphosphotransferase (rxn00770_c0), EC 2.7.6.1
   ATP + ribose-5-phosphate <-> AMP + H+ + PRPP  (cytosol_0)
   Genes: Flavobacterium_sp._S21_bc17__testmultiplegenomes.RAST.CDS.4

8. 2 deoxy D ribose 5 phosphate acetaldehyde lyase D glyceraldehyde 3 phosphate forming (rxn00784_c0), EC 4.1.2.4
   deoxyribose-5-phosphate <-> Acetaldehyde + Glyceraldehyde3-phosphate  (cytosol_0)
   Genes: Flavobacterium_sp._S21_bc17__testmultiplegenomes.RAST.CDS.3276

9. ATP:D-ribose 5-phosphotransferase (rxn00772_c0), EC 2.7.1.15
   ATP + D-Ribose -> ADP + H+ + ribose-5-phosphate  (cytosol_0)
   Genes: Flavobacterium_sp._S21_bc17__testmultiplegenomes.RAST.CDS.3525

10. Deoxyribokinase (rxn01987_c0), EC 2.7.1.15
   ADP + H+ + deoxyribose-5-phosphate <-> ATP + Thyminose  (cytosol_0)
   Genes: Flavobacterium_sp._S21_bc17__testmultiplegenomes.RAST.CDS.3525